AGORA2 Bacillus atrophaeus ATCC 49822 1: Ubiquinone and other terpenoid-quinone biosynthesis
Organism: Bacillus atrophaeus ATCC 49822 1
18 reactions and 12 genes.

- 2-Demethylmenaquinol 8 + S-Adenosyl-L-methionine => S-Adenosyl-L-homocysteine + proton + Menaquinol 8 in the cytosol. S-adenosylmethione:2-demthylmenaquinole methyltransferase (menaquinone 8) (EC 2.1.1.163), encoded by 743710.3.peg.1962.
- 2-Demethylmenaquinone 8 + S-Adenosyl-L-methionine <=> S-Adenosyl-L-homocysteine + proton + Menaquinone 8 in the cytosol. S-adenosylmethione:2-demthylmenaquinone methyltransferase (menaquinone 8), encoded by 743710.3.1962.peg.
- 4-hydroxybenzoate + all-trans-Octaprenyl diphosphate => 3-Octaprenyl-4-hydroxybenzoate + Diphosphate in the cytosol. Hydroxybenzoate octaprenyltransferase (EC 2.5.1.39), no gene assigned.
- 3-Octaprenyl-4-hydroxybenzoate + proton => 2-Octaprenylphenol + Carbon dioxide in the cytosol. Octaprenyl-hydroxybenzoate decarboxylase (EC 4.1.1.-), encoded by g.3133.peg.2845.
- 2-Octaprenylphenol + 2 ATP + 3 Water + Nicotinamide adenine dinucleotide => 2-Octaprenyl-6-hydroxyphenol + 2 ADP + 3 proton + Nicotinamide adenine dinucleotide - reduced + 2 hydrogenphosphate in the cytosol. 2-Octaprenylphenol hydroxylase (anaerobic), no gene assigned.
- 2-Octaprenyl-6-hydroxyphenol + S-Adenosyl-L-methionine => 2-Octaprenyl-6-methoxyphenol + S-Adenosyl-L-homocysteine + proton in the cytosol. 2-octaprenyl-6-hydroxyphenol methylase (EC 2.1.1.222, 2.1.1.64), no gene assigned.
- 2-Octaprenyl-6-methoxyphenol + 2 ATP + 3 Water + Nicotinamide adenine dinucleotide => 2-Octaprenyl-6-methoxy-1,4-benzoquinol + 2 ADP + 3 proton + Nicotinamide adenine dinucleotide - reduced + 2 hydrogenphosphate in the cytosol. 2-octaprenyl-6-methoxyphenol hydroxylase (anaerobic) (EC 1.14.13.-), no gene assigned.
- 2-Octaprenyl-6-methoxy-1,4-benzoquinol + S-Adenosyl-L-methionine => 2-Octaprenyl-3-methyl-6-methoxy- 1,4-benzoquinol + S-Adenosyl-L-homocysteine + proton in the cytosol. 2-Octaprenyl-6-methoxy-benzoquinol methylase (EC 2.1.1.201), encoded by 743710.3.peg.1962.
- 2-Octaprenyl-3-methyl-6-methoxy- 1,4-benzoquinol + 2 ATP + 3 Water + Nicotinamide adenine dinucleotide => 2-Octaprenyl-3-methyl-5-hydroxy-6-methoxy-1,4-benzoquinol + 2 ADP + 3 proton + Nicotinamide adenine dinucleotide - reduced + 2 hydrogenphosphate in the cytosol. 2-Octaprenyl-3-methyl-6-methoxy-1,4-benzoquinol hydroxylase (anaerobic) (EC 1.14.13.-), no gene assigned.
- 2-Octaprenyl-3-methyl-5-hydroxy-6-methoxy-1,4-benzoquinol + S-Adenosyl-L-methionine => S-Adenosyl-L-homocysteine + proton + Ubiquinol-8 in the cytosol. 3-Dimethylubiquinonol 3-methyltransferase (EC 2.1.1.64), no gene assigned.
- chorismate <=> Isochorismate in the cytosol. isochorismate synthase (EC 5.4.99.6), encoded by 743710.3.251.peg or 743710.3.3676.peg.
- 2-Oxoglutarate + proton + Isochorismate => 2-Succinyl-5-enolpyruvyl-6-hydroxy-3-cyclohexene-1-carboxylate + Carbon dioxide in the cytosol. 2-succinyl-5-enolpyruvyl-6-hydroxy-3-cyclohexene-1-carboxylic-acid synthase (EC 2.2.1.9), encoded by 743710.3.3677.peg.
- 2-Succinyl-5-enolpyruvyl-6-hydroxy-3-cyclohexene-1-carboxylate => 2-Succinyl-6-hydroxy-2,4-cyclohexadiene-1-carboxylate + Pyruvate in the cytosol. 2-succinyl-6-hydroxy-2,4-cyclohexadiene-1-carboxylate synthase (EC 4.2.99.20), encoded by 743710.3.3678.peg.
- 2-Succinyl-6-hydroxy-2,4-cyclohexadiene-1-carboxylate => Water + o-Succinylbenzoate in the cytosol. O-succinylbenzoate-CoA synthase (EC 4.2.1.-), encoded by 743710.3.3681.peg.
- ATP + Coenzyme A + o-Succinylbenzoate => AMP + Diphosphate + O-Succinylbenzoyl-CoA in the cytosol. o-succinylbenzoate-CoA ligase (EC 6.2.1.26), encoded by 743710.3.3680.peg.
- proton + O-Succinylbenzoyl-CoA => 1,4-Dihydroxy-2-naphthoyl-CoA + Water in the cytosol. 1,4-dihydroxy-2-naphthoyl-CoA synthase, encoded by 743710.3.peg.3679.
- O-Succinylbenzoyl-CoA => Coenzyme A + 1,4-Dihydroxy-2-naphthoate in the cytosol. naphthoate synthase (EC 4.1.3.36), encoded by 743710.3.3679.peg.
- 1,4-Dihydroxy-2-naphthoate + all-trans-Octaprenyl diphosphate => 2-Demethylmenaquinone 8 + Carbon dioxide + proton + Diphosphate in the cytosol. 1,4-dihydroxy-2-naphthoate octaprenyltransferase, encoded by 743710.3.1008.peg.

Genes: 743710.3.peg.1962, 743710.3.1962.peg, 743710.3.1008.peg, 743710.3.peg.3679, 743710.3.251.peg, 743710.3.3676.peg, 743710.3.3679.peg, g.3133.peg.2845, 743710.3.3677.peg, 743710.3.3678.peg, 743710.3.3680.peg, 743710.3.3681.peg